Glycine and Serine Metabolism in an organism or community that the file does not name
Subsystem of NP_bin_8_pep (JianfengLiu1/Biohydrogen_GEMs_iMeta), a genome-scale metabolic model of an organism or community that the file does not name. It holds 7 reactions and 9 genes.
The model file names no subsystems; reactions are grouped by the subsystem or pathway that their identifiers have in BiGG, VMH, KEGG or MetaCyc, so a group may be only a fragment of its pathway.

- ATP + (R)-Glycerate => D-Glycerate 2-phosphate + ADP + H+ in the cytosol. Glycerate kinase (EC 2.7.1.165, 2.7.1.31), encoded by NP_bin_8_GM000515.
- 3-Phospho-D-glycerate + Nicotinamide adenine dinucleotide => 3-Phosphohydroxypyruvate + H+ + Nicotinamide adenine dinucleotide - reduced in the cytosol. Phosphoglycerate dehydrogenase (EC 1.1.1.95), encoded by NP_bin_8_GM000840 or NP_bin_8_GM001402.
- 3-Phosphohydroxypyruvate + L-Glutamate => 2-Oxoglutarate + O-Phospho-L-serine in the cytosol. Phosphoserine transaminase (EC 2.6.1.52), encoded by NP_bin_8_GM000839.
- H2O + O-Phospho-L-serine => Phosphate + L-Serine in the cytosol. Phosphoserine phosphatase (L-serine) (EC 3.1.3.3), no gene assigned.
- L-Serine + 5,6,7,8-Tetrahydrofolate <=> Glycine + H2O + 5,10-Methylenetetrahydrofolate in the cytosol. Glycine hydroxymethyltransferase, reversible (EC 2.1.2.1), encoded by NP_bin_8_GM000532.
- Acetyl-CoA + Glycine <=> L-2-Amino-3-oxobutanoate + Coenzyme A in the cytosol. Glycine C-acetyltransferase (EC 2.3.1.29, 2.3.1.37), encoded by NP_bin_8_GM000695 or NP_bin_8_GM001354.
- L-Serine => Ammonium + Pyruvate in the cytosol. L-serine deaminase (EC 4.3.1.15, 4.3.1.17, 4.3.1.19), encoded by NP_bin_8_GM000505 or NP_bin_8_GM000748.